Path2Models BMID000000142717: Biosynthesis of vancomycin group antibiotics
Organism: Pseudomonas aeruginosa NCGM2.S1
1 reaction and 1 gene.
The model assigns no subsystems; reactions are grouped by the KEGG pathway of their KEGG reaction, so a group may be only a fragment of its pathway. Arrows are two-way because the pipeline did not curate directions.

1. dTDPglucose 4,6-hydro-lyase (MNXR5009_i), EC 4.2.1.46
   H2O + dTDP-4-dehydro-6-deoxy-alpha-D-glucose <=> dTDP-alpha-D-glucose  (intracellular)
   Genes: NCGM2_5917